2702.99 (emmamglass/Gardnerella_Pangenome): Drug metabolism - cytochrome P450
Organism: Gardnerella vaginalis
4 reactions and 2 genes.
The model file names no subsystems; reactions are grouped by the subsystem or pathway that their identifiers have in BiGG, VMH, KEGG or MetaCyc, so a group may be only a fragment of its pathway.
Gene identifiers with a prefix, such as gvg:HMPREF0421_20841, appear to be sequence matches in KEGG and can belong to other species.

reaction | equation | compartment | EC | gene rule | PMID
rxn11834_c: 2-phenyl-1,3-propanediol monocarbamate:NAD+ oxidoreductase | 2-Phenyl-1,3-propanediol monocarbamate + NAD ⇌ 3-Carbamoyl-2-phenylpropionaldehyde + NADH + H+ | cytosol | 1.1.1.1 | gvg:HMPREF0421_20841 | -
rxn11838_c: 4-hydroxy-5-phenyltetrahydro-1,3-oxazin-2-one:NAD+ oxidoreductase | 4-Hydroxy-5-phenyltetrahydro-1,3-oxazin-2-one + NAD → 5-Phenyl-1,3-oxazinane-2,4-dione + NADH + H+ | cytosol | 1.1.1.1 | gvg:HMPREF0421_20841 | -
rxn11809_c: alcophosphamide:NAD+ oxidoreductase | Aldophosphamide + NADH + H+ ⇌ Alcophosphamide + NAD | cytosol | 1.1.1.1 | gvg:HMPREF0421_20841 | -
rxn11808_c: 4-Glutathionyl Cyclophosphamide Hydrolase | GSH + Aldophosphamide ⇌ 4-Glutathionyl cyclophosphamide + H2O | cytosol | 2.5.1.18 | abs:AZOBR_p1130155 | -

Genes: gvg:HMPREF0421_20841, abs:AZOBR_p1130155